Glycine and Serine Metabolism in an organism or community that the file does not name
Subsystem of SRR9205629.asm1 (Gibbons-Lab/2021_microbiome_course_data), a genome-scale metabolic model of an organism or community that the file does not name. It holds 13 reactions and 17 genes.
The model file names no subsystems; reactions are grouped by the subsystem or pathway that their identifiers have in BiGG, VMH, KEGG or MetaCyc, so a group may be only a fragment of its pathway.

1. 4-hydroxy-L-threonine aldolase (4HTHRA)
   4-Hydroxy-L-threonine <-> Glycolaldehyde + Glycine  (cytosol)

2. Glycine hydroxymethyltransferase, reversible (GHMT2r), EC 2.1.2.1
   L-Serine + 5,6,7,8-Tetrahydrofolate <-> Glycine + H2O + 5,10-Methylenetetrahydrofolate  (cytosol)
   Genes: k141_44_5 or k141_59_76

3. Glycine C-acetyltransferase (GLYAT), EC 2.3.1.29, 2.3.1.37
   Acetyl-CoA + Glycine <-> L-2-Amino-3-oxobutanoate + Coenzyme A  (cytosol)
   Genes: k141_83_2 or k141_89_23

4. (S)-alpha-hydroxyglutarate dehydrogenase (AHGDx), EC 1.1.1.272, 1.1.1.399
   (S)-2-Hydroxyglutarate + Nicotinamide adenine dinucleotide <-> 2-Oxoglutarate + H+ + Nicotinamide adenine dinucleotide - reduced  (cytosol)
   Genes: k141_19_20

5. D-serine dehydrogenase (DSERDHr)
   Nicotinamide adenine dinucleotide phosphate + D-Serine <-> 2-Aminomalonate semialdehyde + H+ + Nicotinamide adenine dinucleotide phosphate - reduced  (cytosol)
   Genes: k141_68_250

6. L-serine dehydrogenase (LSERDHr), EC 1.1.1.276
   Nicotinamide adenine dinucleotide phosphate + L-Serine <-> 2-Aminomalonate semialdehyde + H+ + Nicotinamide adenine dinucleotide phosphate - reduced  (cytosol)
   Genes: k141_68_250

7. Homoserine dehydrogenase  NADH   irreversible (HSDxi), EC 1.1.1.3
   L-Aspartate 4-semialdehyde + H+ + Nicotinamide adenine dinucleotide - reduced -> L-Homoserine + Nicotinamide adenine dinucleotide  (cytosol)
   Genes: k141_6_56

8. Phosphoglycerate dehydrogenase (PGCD), EC 1.1.1.95
   3-Phospho-D-glycerate + Nicotinamide adenine dinucleotide -> 3-Phosphohydroxypyruvate + H+ + Nicotinamide adenine dinucleotide - reduced  (cytosol)
   Genes: k141_19_20 or k141_4_59 or k141_67_76 or k141_72_136

9. Phosphoserine transaminase (PSERT), EC 2.6.1.52
   3-Phosphohydroxypyruvate + L-Glutamate -> 2-Oxoglutarate + O-Phospho-L-serine  (cytosol)
   Genes: k141_23_162 or k141_72_137

10. Phosphoserine phosphatase (L-serine) (PSP_L), EC 3.1.3.3
   H2O + O-Phospho-L-serine -> Phosphate + L-Serine  (cytosol)
   Genes: k141_47_23

11. L-serine deaminase (SERD_L), EC 4.3.1.15, 4.3.1.17, 4.3.1.19
   L-Serine -> Ammonium + Pyruvate  (cytosol)
   Genes: k141_79_54

12. D-serine deaminase (SERD_D), EC 4.3.1.18
   D-Serine -> Ammonium + Pyruvate  (cytosol)
   Genes: k141_79_54

13. L-threonine dehydrogenase (THRD), EC 1.1.1.103
   Nicotinamide adenine dinucleotide + L-Threonine -> L-2-Amino-3-oxobutanoate + H+ + Nicotinamide adenine dinucleotide - reduced  (cytosol)
   Genes: k141_52_181 or k141_79_61 or k141_89_24

Genes: k141_19_20, k141_68_250, k141_44_5, k141_59_76, k141_83_2, k141_89_23, k141_6_56, k141_4_59, k141_67_76, k141_72_136, k141_23_162, k141_72_137, k141_47_23, k141_79_54, k141_52_181, k141_79_61, k141_89_24